229919.9 (emmamglass/ProbioticsAndWomensHealth): Chlorocyclohexane and chlorobenzene degradation
Organism: Anaerolinea thermolimosa
7 reactions and 5 genes.
The model file names no subsystems; reactions are grouped by the subsystem or pathway that their identifiers have in BiGG, VMH, KEGG or MetaCyc, so a group may be only a fragment of its pathway.
Identifiers like cap:CLDAP_17340 are KEGG genes, often of other species, which seem to stand in for this genome's matching genes.

1. rxn03706, EC 1.13.11.2
   4-Chlorocatechol + O2 -> 5-Chloro-2-hydroxymuconic semialdehyde + H+  (cytosol)
   Genes: cap:CLDAP_17340

2. Chloroacetic acid halidohydrolase, EC 3.8.1.2, 3.8.1.3
   Chloroacetic acid + H2O <-> Cl- + Glycolate + H+  (cytosol)
   Genes: pjd:Pjdr2_4007 or mhey:H2LOC_016615

3. 4-carboxymethylenebut-2-en-4-olide lactonohydrolase, EC 3.1.1.45
   trans-4-Carboxymethylenebut-2-en-4-olide + H2O <-> Maleylacetate + H+  (cytosol)
   Genes: hau:Haur_4136 or moc:BB934_10560

4. 4-Carboxymethylenebut-2-en-4-olide lactonohydrolase, EC 3.1.1.45
   4-Carboxymethylenebut-2-en-4-olide + H2O <-> H+ + Maleylacetate  (cytosol)
   Genes: hau:Haur_4136 or moc:BB934_10560

5. 4-carboxymethylenebut-2-en-4-olide lactonohydrolase, EC 3.1.1.45
   2,5-Dichloro-carboxymethylenebut-2-en-4-olide + H2O -> 2,5-Dichloro-4-oxohex-2-enedioate + H+  (cytosol)
   Genes: hau:Haur_4136 or moc:BB934_10560

6. 2,3,5-trichlorodienelactone lactonohydrolase, EC 3.1.1.45
   2,3,5-Trichlorodienelactone + H2O -> 2,3,5-Trichloromaleylacetate + H+  (cytosol)
   Genes: hau:Haur_4136 or moc:BB934_10560

7. Protoanemonin lactonohydrolase, EC 3.1.1.45
   Protoanemonin + H2O <-> cis-Acetylacrylate + H+  (cytosol)
   Genes: hau:Haur_4136 or moc:BB934_10560

Genes: cap:CLDAP_17340, pjd:Pjdr2_4007, mhey:H2LOC_016615, hau:Haur_4136, moc:BB934_10560